One subsystem of Gut microbiome atlas model msp_0801, a genome-scale metabolic model of Sutterella parvirubra (metagenomic species pangenome msp_0801): 10 reactions.
The model file names no subsystems; reactions are grouped by the subsystem or pathway that their identifiers have in BiGG, VMH, KEGG or MetaCyc, so a group may be only a fragment of its pathway.

1. L-Tyrosine:2-oxoglutarate aminotransferase, EC 2.6.1.1, 2.6.1.1, 2.6.1.9, 2.6.1.5, 2.6.1.57, 2.6.1.9
   2-Oxoglutarate + L-Tyrosine ⇌ L-Glutamate + p-hydroxyphenylpyruvate  (cytosol)

2. 4-Hydroxyphenylpyruvate:oxygen oxidoreductase, EC 1.13.11.27
   O2 + p-hydroxyphenylpyruvate → CO2 + Homogentisate  (cytosol)

3. 4-Hydroxybenzoyl-CoA hydrolase, EC 3.1.2.23
   H2O + 4-Hydroxybenzoyl-CoA → CoA + H+ + 4-Hydroxybenzoate  (cytosol)

4. O-Succinylbenzoate:CoA ligase (AMP-forming), EC 6.2.1.26
   ATP + CoA + H+ + Succinylbenzoate → PPi + AMP + Succinylbenzoyl-CoA  (cytosol)

5. rxn05024, EC 4.1.3.36
   H+ + Succinylbenzoyl-CoA → H2O + 1,4-Dihydroxy-2-naphthoyl-CoA  (cytosol)

6. rxn03397, EC 2.1.1.-
   S-Adenosyl-L-methionine + 2-Octaprenyl-6-methoxy-1,4-benzoquinone → S-Adenosyl-homocysteine + H+ + 2-Octaprenyl-3-methyl-6-methoxy-1,4-benzoquinone  (cytosol)

7. rxn04673, EC 2.5.1.-
   1-4-Dihydroxy-2-naphthoate + Phytyl diphosphate → CO2 + PPi + H+ + Demethylphylloquinone  (cytosol)

8. rxn04674, EC 2.1.1.-
   S-Adenosyl-L-methionine + Demethylphylloquinone → S-Adenosyl-homocysteine + H+ + Vitamin K1  (cytosol)

9. s-adenosylmethione:2-demethylmenaquinol methyltransferase, EC 2.1.1.-
   S-Adenosyl-L-methionine + H+ + 2dmmq7 → S-Adenosyl-homocysteine + mql7  (cytosol)

10. 2-succinyl-6-hydroxy-2,4-cyclohexadiene-1-carboxylate synthase, EC 4.2.99.20
   2-Succinyl-5-enolpyruvyl-6-hydroxy-3-cyclohexene-1-carboxylate → Pyruvate + SHCHC  (cytosol)

Subsystem: Ubiquinone and other terpenoid-quinone biosynthesis